Nitrogen metabolism in Mycoplasma capricolum subsp. capricolum (strain California kid / ATCC 27343 / NCTC 10154)
Subsystem of Path2Models BMID000000141063, a genome-scale metabolic model of Mycoplasma capricolum subsp. capricolum (strain California kid / ATCC 27343 / NCTC 10154). It holds 2 reactions and 1 gene.
The model assigns no subsystems; reactions are grouped by the KEGG pathway of their KEGG reaction, so a group may be only a fragment of its pathway. Arrows are two-way because the pipeline did not curate directions.

1. ATP:carbamate phosphotransferase, EC 2.7.2.2, 6.3.4.16
   ATP + carbamate <-> carbamoyl phosphate(2-) + ADP  (intracellular)
   Genes: arcC [MCAP_0651]

2. Carbon-dioxide:ammonia ligase (ADP-forming,carbamate-phosphorylating), EC 6.3.4.16
   3 H(+) + carbamoyl phosphate(2-) + 2 ADP + phosphate <-> CO(2) + NH4(+) + H2O + 2 ATP  (intracellular)
   Genes: arcC [MCAP_0651]